A KEGG organism pathway
Organism: Acinetobacter baumannii D1279779 (Prokaryotes > Bacteria > other Gammaproteobacteria > Acinetobacter)
Genes are placed on KEGG's reference pathway by orthology. The organism may not use every step.

[Reaction sequence 1]
Step 1: Pyruvate => (S)-2-Acetolactate. (S)-2-Acetolactate + CO2 <=> 2 Pyruvate (R00226, EC 2.2.1.6). Catalysed by acetolactate synthase I/II/III large subunit: ilvI (ABD1_05120), ABD1_09100; acetolactate synthase I/III small subunit: ilvH (ABD1_05130).
Step 2: (S)-2-Acetolactate <=> 3-Hydroxy-3-methyl-2-oxobutanoic acid (R05071, EC 1.1.1.86). Catalysed by ketol-acid reductoisomerase: ilvC (ABD1_05140).
Step 3: 3-Hydroxy-3-methyl-2-oxobutanoic acid <=> (R)-2,3-Dihydroxy-3-methylbutanoate. (R)-2,3-Dihydroxy-3-methylbutanoate + NADP+ <=> 3-Hydroxy-3-methyl-2-oxobutanoic acid + NADPH + H+ (R04440, EC 1.1.1.86). Catalysed by ketol-acid reductoisomerase: ilvC.
Alternative to steps 2-3: (S)-2-Acetolactate => (R)-2,3-Dihydroxy-3-methylbutanoate. (R)-2,3-Dihydroxy-3-methylbutanoate + NADP+ <=> (S)-2-Acetolactate + NADPH + H+ (R04439, EC 1.1.1.86). Catalysed by ketol-acid reductoisomerase: ilvC.
Step 4: (R)-2,3-Dihydroxy-3-methylbutanoate => 3-Methyl-2-oxobutanoic acid. (R)-2,3-Dihydroxy-3-methylbutanoate <=> 3-Methyl-2-oxobutanoic acid + H2O (R04441, EC 4.2.1.9). Catalysed by dihydroxy-acid dehydratase: ilvD (ABD1_33580).
Step 5: 3-Methyl-2-oxobutanoic acid => L-Valine. L-Valine + 2-Oxoglutarate <=> 3-Methyl-2-oxobutanoic acid + L-Glutamate (R01214, EC 2.6.1.42). Catalysed by branched-chain amino acid aminotransferase: ilvE (ABD1_28480).
Step 6: New starting compound: 2-Oxobutanoate => (S)-2-Aceto-2-hydroxybutanoate. Pyruvate + 2-Oxobutanoate <=> (S)-2-Aceto-2-hydroxybutanoate + CO2 (R08648, EC 2.2.1.6). Catalysed by acetolactate synthase I/II/III large subunit: ilvI, ABD1_09100; acetolactate synthase I/III small subunit: ilvH.
Step 7: (S)-2-Aceto-2-hydroxybutanoate <=> (R)-3-Hydroxy-3-methyl-2-oxopentanoate (R05069, EC 1.1.1.86). Catalysed by ketol-acid reductoisomerase: ilvC.
Step 8: (R)-3-Hydroxy-3-methyl-2-oxopentanoate <=> (R)-2,3-Dihydroxy-3-methylpentanoate. (R)-2,3-Dihydroxy-3-methylpentanoate + NADP+ <=> (R)-3-Hydroxy-3-methyl-2-oxopentanoate + NADPH + H+ (R05068, EC 1.1.1.86). Catalysed by ketol-acid reductoisomerase: ilvC.
Step 9: (R)-2,3-Dihydroxy-3-methylpentanoate => (S)-3-Methyl-2-oxopentanoic acid. (R)-2,3-Dihydroxy-3-methylpentanoate <=> (S)-3-Methyl-2-oxopentanoic acid + H2O (R05070, EC 4.2.1.9). Catalysed by dihydroxy-acid dehydratase: ilvD.
Step 10: (S)-3-Methyl-2-oxopentanoic acid => L-Isoleucine. L-Isoleucine + 2-Oxoglutarate <=> (S)-3-Methyl-2-oxopentanoic acid + L-Glutamate (R02199, EC 2.6.1.42). Catalysed by branched-chain amino acid aminotransferase: ilvE.

[Reaction sequence 2]
Step 1: 3-Methyl-2-oxobutanoic acid + Acetyl-CoA => alpha-Isopropylmalate. alpha-Isopropylmalate + CoA <=> Acetyl-CoA + 3-Methyl-2-oxobutanoic acid + H2O (R01213, EC 2.3.3.13). Catalysed by 2-isopropylmalate synthase: leuA (ABD1_04450).
Step 2: alpha-Isopropylmalate <=> (2R,3S)-3-Isopropylmalate. alpha-Isopropylmalate <=> 2-Isopropylmaleate + H2O (R03968, EC 4.2.1.33). Catalysed by 3-isopropylmalate/(R)-2-methylmalate dehydratase large subunit: leuC (ABD1_03870); 3-isopropylmalate/(R)-2-methylmalate dehydratase small subunit: leuD (ABD1_03880). Then: (2R,3S)-3-Isopropylmalate <=> 2-Isopropylmaleate + H2O (R04001, EC 4.2.1.33). Catalysed by 3-isopropylmalate/(R)-2-methylmalate dehydratase large subunit: leuC; 3-isopropylmalate/(R)-2-methylmalate dehydratase small subunit: leuD.
Step 3: (2R,3S)-3-Isopropylmalate => 4-Methyl-2-oxopentanoate. (2R,3S)-3-Isopropylmalate + NAD+ <=> (2S)-2-Isopropyl-3-oxosuccinate + NADH + H+ (R04426, EC 1.1.1.85). Catalysed by 3-isopropylmalate dehydrogenase: leuB (ABD1_03900). Then: 4-Methyl-2-oxopentanoate + CO2 <=> (2S)-2-Isopropyl-3-oxosuccinate (R01652). Non-enzymatic.

[Reaction sequence 3 (genes listed for only part of it)]
Step 1: Pyruvate => (R)-2-Methylmalate. Reaction R07399. No gene is listed for this step.
Step 2: (R)-2-Methylmalate => 2-Methylmaleate. (R)-2-Methylmalate <=> 2-Methylmaleate + H2O (R03896, EC 4.2.1.35). Catalysed by 3-isopropylmalate/(R)-2-methylmalate dehydratase large subunit: leuC; 3-isopropylmalate/(R)-2-methylmalate dehydratase small subunit: leuD.
Step 3: 2-Methylmaleate => D-erythro-3-Methylmalate. 2-Methylmaleate + H2O <=> D-erythro-3-Methylmalate (R03898, EC 4.2.1.35). Catalysed by 3-isopropylmalate/(R)-2-methylmalate dehydratase large subunit: leuC; 3-isopropylmalate/(R)-2-methylmalate dehydratase small subunit: leuD.
Step 4: D-erythro-3-Methylmalate => 2-Oxobutanoate. 2-Oxobutanoate + CO2 + NADH + H+ <=> D-erythro-3-Methylmalate + NAD+ (R00994, EC 1.1.1.85). Catalysed by 3-isopropylmalate dehydrogenase: leuB.

[Further reactions]
L-Threonine => 2-Oxobutanoate. L-Threonine <=> 2-Oxobutanoate + Ammonia (R00996, EC 4.3.1.19). Catalysed by threonine dehydratase: ilvA (ABD1_19380), tdcB (ABD1_27380).
3-Methyl-2-oxobutanoic acid <=> L-Valine. L-Valine + Pyruvate <=> 3-Methyl-2-oxobutanoic acid + L-Alanine (R01215, EC 2.6.1.66). Catalysed by alanine-synthesizing transaminase: ABD1_14660.
L-Leucine <=> 4-Methyl-2-oxopentanoate. L-Leucine + 2-Oxoglutarate <=> 4-Methyl-2-oxopentanoate + L-Glutamate (R01090, EC 2.6.1.42). Catalysed by branched-chain amino acid aminotransferase: ilvE.

[Compounds on the reference map, across all species]
Pyruvate; Acetyl-CoA; 2-Oxobutanoate; L-Leucine; 3-Methyl-2-oxobutanoic acid; L-Valine; L-Threonine; 4-Methyl-2-oxopentanoate; L-Isoleucine; (S)-3-Methyl-2-oxopentanoic acid; 2-Methylmaleate; alpha-Isopropylmalate; (R)-2-Methylmalate; 2-Isopropylmaleate; 3-Hydroxy-3-methyl-2-oxobutanoic acid; (2S)-2-Isopropyl-3-oxosuccinate; (R)-2,3-Dihydroxy-3-methylbutanoate; (2R,3S)-3-Isopropylmalate; (S)-2-Aceto-2-hydroxybutanoate; (R)-2,3-Dihydroxy-3-methylpentanoate; (S)-2-Acetolactate; D-erythro-3-Methylmalate; (R)-3-Hydroxy-3-methyl-2-oxopentanoate

Name of this pathway: Valine, leucine and isoleucine biosynthesis - Acinetobacter baumannii D1279779
KEGG pathway abad00290
Class: Metabolism > Amino acid metabolism

[Modules complete in this genome]
Valine/isoleucine biosynthesis, pyruvate => valine / 2-oxobutanoate => isoleucine (M00019)
Isoleucine biosynthesis, threonine => 2-oxobutanoate => isoleucine (M00570)
Leucine biosynthesis, 2-oxoisovalerate => 2-oxoisocaproate (M00432)

[Related pathways]
Glycine, serine and threonine metabolism; Valine, leucine and isoleucine degradation; Pyruvate metabolism
